A KEGG organism pathway
Organism: Selenomonas sp. oral taxon 920 (Prokaryotes > Bacteria > other Bacillota > Selenomonas) (part 5 of 5)
Derived from the reference map by orthology, which does not show that the pathway is active here.

[Further reactions]
- UDP-N-acetylmuramoyl-L-alanyl-D-glutamyl-6-carboxy-L-lysyl-D-alanyl-D-alanine <=> Undecaprenyl-diphospho-N-acetylmuramoyl-L-alanyl-D-glutamyl-meso-2,6-diaminopimeloyl-D-alanyl-D-alanine. UDP-N-acetylmuramoyl-L-alanyl-D-glutamyl-6-carboxy-L-lysyl-D-alanyl-D-alanine + di-trans,poly-cis-Undecaprenyl phosphate <=> UMP + Undecaprenyl-diphospho-N-acetylmuramoyl-L-alanyl-D-glutamyl-meso-2,6-diaminopimeloyl-D-alanyl-D-alanine (R05630, EC 2.7.8.13). Catalysed by phospho-N-acetylmuramoyl-pentapeptide-transferase: BCS37_02830.
- Undecaprenyl-diphospho-N-acetylmuramoyl-L-alanyl-D-glutamyl-meso-2,6-diaminopimeloyl-D-alanyl-D-alanine <=> Undecaprenyl-diphospho-N-acetylmuramoyl-(N-acetylglucosamine)-L-alanyl-D-glutamyl-meso-2,6-diaminopimeloyl-D-alanyl-D-alanine. Undecaprenyl-diphospho-N-acetylmuramoyl-L-alanyl-D-glutamyl-meso-2,6-diaminopimeloyl-D-alanyl-D-alanine + UDP-N-acetyl-alpha-D-glucosamine <=> Undecaprenyl-diphospho-N-acetylmuramoyl-(N-acetylglucosamine)-L-alanyl-D-glutamyl-meso-2,6-diaminopimeloyl-D-alanyl-D-alanine + UDP (R05032, EC 2.4.1.227). Catalysed by UDP-N-acetylglucosamine--N-acetylmuramyl-(pentapeptide) pyrophosphoryl-undecaprenol N-acetylglucosamine transferase: BCS37_02840.
- Sucrose <=> D-Glucose + D-Fructose. Sucrose + H2O <=> D-Fructose + D-Glucose (R00801, EC 3.2.1.20, 3.2.1.26). Catalysed by alpha-glucosidase: BCS37_09435; beta-fructofuranosidase: BCS37_03635.
- O-Succinyl-L-homoserine <=> 2-Oxobutanoate. O-Succinyl-L-homoserine + H2O <=> 2-Oxobutanoate + Succinate + Ammonia (R00999, EC 2.5.1.48). Catalysed by cystathionine gamma-synthase: BCS37_01685.
- O-Succinyl-L-homoserine <=> L-Homocysteine. O-Succinyl-L-homoserine + Hydrogen sulfide <=> L-Homocysteine + Succinate (R01288, EC 2.5.1.48). Catalysed by cystathionine gamma-synthase: BCS37_01685.
- Formylanthranilate <=> Anthranilate. Formylanthranilate + H2O <=> Formate + Anthranilate (R00988, EC 3.5.1.9). Catalysed by arylformamidase: BCS37_02340, BCS37_10750.
- Nicotinate D-ribonucleotide <=> Nicotinate. Nicotinate D-ribonucleotide + Diphosphate + ADP + Orthophosphate <=> Nicotinate + 5-Phospho-alpha-D-ribose 1-diphosphate + ATP + H2O + H+ (R01724, EC 6.3.4.21). Catalysed by nicotinate phosphoribosyltransferase: BCS37_07135.
- Nicotinate <=> Nicotinamide. Nicotinamide + H2O <=> Nicotinate + Ammonia (R01268, EC 3.5.1.19). Catalysed by nicotinamidase/pyrazinamidase: BCS37_00215.
- Nicotinate D-ribonucleotide <=> Nicotinate D-ribonucleoside. Nicotinate D-ribonucleotide + H2O <=> Nicotinate D-ribonucleoside + Orthophosphate (R03346, EC 3.1.3.5). Catalysed by 5'/3'-nucleotidase: BCS37_05770.
- Nicotinate D-ribonucleoside <=> Nicotinate. Nicotinate D-ribonucleoside + Orthophosphate <=> Nicotinate + alpha-D-Ribose 1-phosphate + H+ (R02295, EC 2.4.2.1). Catalysed by purine-nucleoside phosphorylase: BCS37_02690, BCS37_06795.
- NAD+ <=> NADP+. ATP + NAD+ <=> ADP + NADP+ (R00104, EC 2.7.1.23). Catalysed by NAD+ kinase: BCS37_07005.
- NAD+ <=> Nicotinamide. NAD+ + Histone N6-acetyl-L-lysine + H2O <=> Nicotinamide + Histone-L-lysine + O-Acetyl-ADP-ribose + H+ (R10633, EC 2.3.1.286). Catalysed by NAD-dependent protein deacetylase/lipoamidase: BCS37_00720.
- NAD+ <=> Nicotinamide. NAD+ + Protein N6-acetyl-L-lysine + H2O <=> Nicotinamide + Protein lysine + O-Acetyl-ADP-ribose + H+ (R10634, EC 2.3.1.286). Catalysed by NAD-dependent protein deacetylase/lipoamidase: BCS37_00720.
- dGDP <=> dGTP. dGTP + Pyruvate <=> dGDP + Phosphoenolpyruvate (R01858, EC 2.7.1.40). Catalysed by pyruvate kinase: BCS37_01500.
- dGDP <=> dGMP. ATP + dGMP <=> ADP + dGDP (R02090, EC 2.7.4.8). Catalysed by guanylate kinase: BCS37_08885.
- dCDP <=> dCMP. ATP + dCMP <=> ADP + dCDP (R01665, EC 2.7.4.25). Catalysed by CMP/dCMP kinase: BCS37_06035.
- 1,4-beta-D-Mannan <=> D-Mannose. 1,4-beta-D-Mannan + (n-1) H2O <=> n D-Mannose (R01332, EC 3.2.1.78). Catalysed by mannan endo-1,4-beta-mannosidase: BCS37_00200.
- L-Alanine <=> Pyruvate. L-Alanine + NAD+ + H2O <=> Pyruvate + Ammonia + NADH + H+ (R00396, EC 1.4.1.1). Catalysed by alanine dehydrogenase: BCS37_03205.
- L-Alanine <=> D-Alanine (R00401, EC 5.1.1.1). Catalysed by alanine racemase: BCS37_03195.
- Formate <=> CO2. Formate + NAD+ <=> H+ + CO2 + NADH (R00519, EC 1.17.1.9). Catalysed by formate dehydrogenase major subunit: BCS37_01650; formate dehydrogenase iron-sulfur subunit: BCS37_01660; formate dehydrogenase subunit gamma: BCS37_01665.
- Indole <=> L-Tryptophan. L-Serine + Indole <=> L-Tryptophan + H2O (R00674, EC 4.2.1.20). Catalysed by tryptophan synthase alpha chain: BCS37_04580; tryptophan synthase beta chain: BCS37_04575.
- Pyridoxamine phosphate <=> Pyridoxamine. ATP + Pyridoxamine <=> ADP + Pyridoxamine phosphate (R02493, EC 2.7.1.35). Catalysed by pyridoxine kinase: BCS37_07295.
- D-Gluconic acid <=> 6-Phospho-D-gluconate. ATP + D-Gluconic acid <=> ADP + 6-Phospho-D-gluconate (R01737, EC 2.7.1.12). Catalysed by gluconokinase: BCS37_10140.
- 2-Dehydro-3-deoxy-D-gluconate <=> (4S)-4,6-Dihydroxy-2,5-dioxohexanoate. 2-Dehydro-3-deoxy-D-gluconate + NAD+ <=> (4S)-4,6-Dihydroxy-2,5-dioxohexanoate + NADH + H+ (R01542, EC 1.1.1.127). Catalysed by 2-dehydro-3-deoxy-D-gluconate 5-dehydrogenase: BCS37_03455.
- O-Phospho-L-serine <=> L-Cysteine. O-Phospho-L-serine + Hydrogen sulfide <=> L-Cysteine + Orthophosphate (R07274, EC 2.5.1.47). Catalysed by cysteine synthase: BCS37_01675.
- Thymine <=> Thymidine. Thymidine + Orthophosphate <=> Thymine + 2-Deoxy-D-ribose 1-phosphate (R01570, EC 2.4.2.2). Catalysed by pyrimidine-nucleoside phosphorylase: BCS37_06785.
- dTTP <=> dTMP. dTTP + H2O <=> dTMP + Diphosphate (R11323, EC 3.6.1.-). Catalysed by nucleoside triphosphate pyrophosphatase: BCS37_10485.
- Thymidine <=> dTMP. dTMP + H2O <=> Thymidine + Orthophosphate (R01569, EC 3.1.3.5). Catalysed by 5'/3'-nucleotidase: BCS37_05770.
- 7,8-Diaminononanoate <=> 8-Amino-7-(carboxyamino)nonanoate. 7,8-Diaminononanoate + CO2 <=> 8-Amino-7-(carboxyamino)nonanoate (R12933, EC 6.3.3.3). Catalysed by dethiobiotin synthetase: BCS37_01380.
- Biotin <=> Biotinyl-5'-AMP. ATP + Biotin <=> Diphosphate + Biotinyl-5'-AMP (R01074, EC 6.3.4.15). Catalysed by BirA family transcriptional regulator, biotin operon repressor / biotin---[acetyl-CoA-carboxylase] ligase: BCS37_04190.
- Biotinyl-5'-AMP <=> Holo-[carboxylase]. Biotinyl-5'-AMP + Apo-[carboxylase] <=> AMP + Holo-[carboxylase] (R05145, EC 6.3.4.15). Catalysed by BirA family transcriptional regulator, biotin operon repressor / biotin---[acetyl-CoA-carboxylase] ligase: BCS37_04190.
- HCO3- <=> CO2. HCO3- + H+ <=> CO2 + H2O (R10092, EC 4.2.1.1). Catalysed by carbonic anhydrase: BCS37_08795.
- Maltose <=> D-Glucose. Maltose + H2O <=> 2 D-Glucose (R00028, EC 3.2.1.20). Catalysed by alpha-glucosidase: BCS37_09435.
- S-Adenosyl-L-homocysteine <=> S-Inosyl-L-homocysteine. S-Adenosyl-L-homocysteine + H2O <=> S-Inosyl-L-homocysteine + Ammonia (R00193, EC 3.5.4.28). Catalysed by 5-methylthioadenosine/S-adenosylhomocysteine deaminase: BCS37_05305.
- Reduced FMN <=> Prenylated FMNH2. Dimethylallyl phosphate + Reduced FMN <=> Prenylated FMNH2 + Orthophosphate (R11225, EC 2.5.1.129). Catalysed by flavin prenyltransferase: BCS37_01785.
- Molybdoenzyme molybdenum cofactor <=> Guanylyl molybdenum cofactor. Molybdoenzyme molybdenum cofactor + GTP <=> Guanylyl molybdenum cofactor + Diphosphate (R11581, EC 2.7.7.77). Catalysed by molybdopterin-guanine dinucleotide biosynthesis protein: BCS37_01640.
- D-Tagatose 6-phosphate <=> D-Tagatose 1,6-bisphosphate. D-Tagatose 6-phosphate + ATP <=> D-Tagatose 1,6-bisphosphate + ADP (R03236, EC 2.7.1.11). Catalysed by 6-phosphofructokinase 1: BCS37_10160, BCS37_11065; ATP-dependent phosphofructokinase / diphosphate-dependent phosphofructokinase: BCS37_03665.
- D-Tagatose 1,6-bisphosphate <=> D-Glyceraldehyde 3-phosphate. D-Tagatose 1,6-bisphosphate <=> Glycerone phosphate + D-Glyceraldehyde 3-phosphate (R01069, EC 4.1.2.40). Catalysed by tagatose 1,6-diphosphate aldolase GatY/KbaY: kbaY (BCS37_03315).
- D-Tagatose 6-phosphate <=> D-Tagatose 1,6-bisphosphate. CTP + D-Tagatose 6-phosphate <=> CDP + D-Tagatose 1,6-bisphosphate (R03237, EC 2.7.1.11). Catalysed by 6-phosphofructokinase 1: BCS37_10160, BCS37_11065.
- D-Tagatose 6-phosphate <=> D-Tagatose 1,6-bisphosphate. UTP + D-Tagatose 6-phosphate <=> UDP + D-Tagatose 1,6-bisphosphate (R03238, EC 2.7.1.11). Catalysed by 6-phosphofructokinase 1: BCS37_10160, BCS37_11065.
- D-Tagatose 6-phosphate <=> D-Tagatose 1,6-bisphosphate. ITP + D-Tagatose 6-phosphate <=> IDP + D-Tagatose 1,6-bisphosphate (R03239, EC 2.7.1.11). Catalysed by 6-phosphofructokinase 1: BCS37_10160, BCS37_11065.
- Glycerone <=> Glycerone phosphate. Phosphoenolpyruvate + Glycerone <=> Pyruvate + Glycerone phosphate (R01012, EC 2.7.1.121). Catalysed by phosphoenolpyruvate---glycerone phosphotransferase subunit DhaL: BCS37_01900; phosphoenolpyruvate---glycerone phosphotransferase subunit DhaM: BCS37_08840.
- Agmatine <=> N1-[(S)-3-amino-3-carboxypropyl]agmatine. N1-[(S)-3-amino-3-carboxypropyl]agmatine + NADP+ + H2O <=> Agmatine + L-Aspartate 4-semialdehyde + NADPH + H+ (R13291, EC 1.5.1.55). Catalysed by carboxyaminopropylagmatine dehydrogenase: BCS37_07385.
- N1-[(S)-3-amino-3-carboxypropyl]agmatine <=> N1-(3-Aminopropyl)agmatine. N1-[(S)-3-amino-3-carboxypropyl]agmatine <=> N1-(3-Aminopropyl)agmatine + CO2 (R13284, EC 4.1.1.127). Catalysed by carboxyaminopropylagmatine decarboxylase: BCS37_07380.
- 5-Hydroxy-N-formylkynurenine <=> 5-Hydroxykynurenine. 5-Hydroxy-N-formylkynurenine + H2O <=> 5-Hydroxykynurenine + Formate (R04911, EC 3.5.1.9). Catalysed by arylformamidase: BCS37_02340, BCS37_10750.
- Creatinine <=> Creatine. Creatinine + H2O <=> Creatine (R01884, EC 3.5.2.10). Catalysed by creatinine amidohydrolase: BCS37_00145.
- 3'-Phosphoadenylyl sulfate <=> Adenylyl sulfate. 3'-Phosphoadenylyl sulfate + H2O <=> Adenylyl sulfate + Orthophosphate (R00508, EC 3.1.3.7). Catalysed by bifunctional oligoribonuclease and PAP phosphatase NrnA: BCS37_03805.
- Lactose <=> alpha-D-Glucose + D-Galactose. Lactose + H2O <=> alpha-D-Glucose + D-Galactose (R01678, EC 3.2.1.23). Catalysed by beta-galactosidase: BCS37_02705.
- Raffinose <=> Sucrose. Raffinose + H2O <=> D-Galactose + Sucrose (R01103, EC 3.2.1.22). Catalysed by alpha-galactosidase: BCS37_02730.
- Raffinose <=> Melibiose. Raffinose + H2O <=> Melibiose + D-Fructose (R02410, EC 3.2.1.26). Catalysed by beta-fructofuranosidase: BCS37_03635.
- Melibiose <=> D-Glucose. Melibiose + H2O <=> D-Galactose + D-Glucose (R01101, EC 3.2.1.22). Catalysed by alpha-galactosidase: BCS37_02730.
- Stachyose <=> D-Gal alpha 1->6D-Gal alpha 1->6D-Glucose. Stachyose + H2O <=> D-Gal alpha 1->6D-Gal alpha 1->6D-Glucose + D-Fructose (R03635, EC 3.2.1.26). Catalysed by beta-fructofuranosidase: BCS37_03635.
- D-Gal alpha 1->6D-Gal alpha 1->6D-Glucose <=> D-Galactose. D-Gal alpha 1->6D-Gal alpha 1->6D-Glucose + H2O <=> D-Galactose + Melibiose (R05549, EC 3.2.1.22). Catalysed by alpha-galactosidase: BCS37_02730.
- Raffinose <=> Stachyose. Stachyose + H2O <=> Raffinose + D-Galactose (R03634, EC 3.2.1.22). Catalysed by alpha-galactosidase: BCS37_02730.
- sn-Glycerol 3-phosphate <=> Glycerone phosphate. sn-Glycerol 3-phosphate + NAD+ <=> Glycerone phosphate + NADH + H+ (R00842, EC 1.1.1.94). Catalysed by glycerol-3-phosphate dehydrogenase (NAD(P)+): BCS37_04715.
- sn-Glycerol 3-phosphate <=> Glycerone phosphate. sn-Glycerol 3-phosphate + NADP+ <=> Glycerone phosphate + NADPH + H+ (R00844, EC 1.1.1.94). Catalysed by glycerol-3-phosphate dehydrogenase (NAD(P)+): BCS37_04715.
- sn-Glycerol 3-phosphate <=> 1-Acyl-sn-glycerol 3-phosphate. Acyl phosphate + sn-Glycerol 3-phosphate <=> 1-Acyl-sn-glycerol 3-phosphate + Orthophosphate (R12241, EC 2.3.1.275). Catalysed by acyl phosphate:glycerol-3-phosphate acyltransferase: BCS37_05025.
- 1,2-Diacyl-sn-glycerol <=> 3-D-Glucosyl-1,2-diacylglycerol. UDP-glucose + 1,2-Diacyl-sn-glycerol <=> UDP + 3-D-Glucosyl-1,2-diacylglycerol (R02689, EC 2.4.1.315). Catalysed by processive 1,2-diacylglycerol beta-glucosyltransferase: BCS37_04150.
- 3-D-Glucosyl-1,2-diacylglycerol <=> Diglucosyldiacylglycerol. 3-D-Glucosyl-1,2-diacylglycerol + UDP-glucose <=> Diglucosyldiacylglycerol + UDP (R04377, EC 2.4.1.315). Catalysed by processive 1,2-diacylglycerol beta-glucosyltransferase: BCS37_04150.
- N-Acetyl-D-glucosamine 6-phosphate <=> D-Glucosamine 6-phosphate. N-Acetyl-D-glucosamine 6-phosphate + H2O <=> D-Glucosamine 6-phosphate + Acetate (R02059, EC 3.5.1.25). Catalysed by N-acetylglucosamine-6-phosphate deacetylase: BCS37_00025.
- N-Acetyl-D-glucosamine 6-phosphate <=> N-Acetyl-D-mannosamine 6-phosphate (R02087, EC 5.1.3.9). Catalysed by N-acylglucosamine-6-phosphate 2-epimerase: BCS37_00015.
- Lactosylceramide <=> Globotriaosylceramide. H2O + Globotriaosylceramide <=> D-Galactose + Lactosylceramide (R05961, EC 3.2.1.22). Catalysed by alpha-galactosidase: BCS37_02730.
- D-Glucose 6-phosphate <=> D-Glucose. ATP + D-Glucose <=> ADP + D-Glucose 6-phosphate (R00299, EC 2.7.1.1). Catalysed by hexokinase: BCS37_02465, BCS37_09445.
- D-Glucose 6-phosphate <=> D-Fructose 6-phosphate (R00771, EC 5.3.1.9). Catalysed by glucose-6-phosphate isomerase: BCS37_02530.
- Lactosylceramide <=> Glucosylceramide. Lactosylceramide + H2O <=> Glucosylceramide + D-Galactose (R03355, EC 3.2.1.23). Catalysed by beta-galactosidase: BCS37_02705.
- Cys-Gly <=> Glycine + L-Cysteine. Cys-Gly + H2O <=> L-Cysteine + Glycine (R00899, EC 3.4.13.-). Catalysed by dipeptidase D: BCS37_04265.
- R-S-Cysteinylglycine <=> S-Substituted L-cysteine. R-S-Cysteinylglycine + H2O <=> S-Substituted L-cysteine + Glycine (R04951, EC 3.4.13.-). Catalysed by dipeptidase D: BCS37_04265.
- Nitroalkane <=> Nitrite. Ethylnitronate + Oxygen + Reduced FMN <=> Acetaldehyde + Nitrite + FMN + H2O (R00025, EC 1.13.12.16). Catalysed by nitronate monooxygenase: BCS37_06825.
- (R)-Malate <=> Pyruvate. (R)-Malate + NAD+ <=> Pyruvate + CO2 + NADH + H+ (R00215, EC 1.1.1.83). Catalysed by tartrate dehydrogenase/decarboxylase / D-malate dehydrogenase: BCS37_05120.
- (R,R)-Tartaric acid <=> Oxaloacetate. (R,R)-Tartaric acid <=> Oxaloacetate + H2O (R00339, EC 4.2.1.32). Catalysed by L(+)-tartrate dehydratase alpha subunit: BCS37_01945; L(+)-tartrate dehydratase beta subunit: BCS37_01950.
- 4-Hydroxy-2-oxoglutarate <=> Glyoxylate. 4-Hydroxy-2-oxoglutarate <=> Pyruvate + Glyoxylate (R00470, EC 4.1.3.42). Catalysed by 2-dehydro-3-deoxyphosphogluconate aldolase / (4S)-4-hydroxy-2-oxoglutarate aldolase: BCS37_00170, BCS37_10070.
- L-Asparagine <=> L-Aspartate. L-Asparagine + H2O <=> L-Aspartate + Ammonia (R00485, EC 3.5.1.1). Catalysed by L-asparaginase: BCS37_09745.
- L-Asparagine <=> L-Aspartate. ATP + L-Aspartate + L-Glutamine + H2O <=> AMP + Diphosphate + L-Asparagine + L-Glutamate (R00578, EC 6.3.5.4). Catalysed by asparagine synthase (glutamine-hydrolysing): BCS37_02300.
- ITP <=> IMP. ITP + H2O <=> IMP + Diphosphate (R00720, EC 3.6.1.66). Catalysed by XTP/dITP diphosphohydrolase: BCS37_07950.
- ITP <=> IDP. ATP + IDP <=> ADP + ITP (R00722, EC 2.7.4.6). Catalysed by nucleoside-diphosphate kinase: BCS37_09165.
- ADP-ribose <=> D-Ribose 5-phosphate. ADP-ribose + H2O <=> AMP + D-Ribose 5-phosphate (R01054, EC 3.6.1.13, 3.6.1.-). Catalysed by ADP-ribose diphosphatase: BCS37_05180.
- O-Acetyl-L-homoserine <=> L-Homocysteine. O-Acetyl-L-homoserine + Hydrogen sulfide <=> L-Homocysteine + Acetate (R01287, EC 2.5.1.49). Catalysed by O-acetylhomoserine (thiol)-lyase: BCS37_10635.
- 2-Dehydro-3-deoxy-D-xylonate <=> Pyruvate. 2-Dehydro-3-deoxy-D-xylonate <=> Pyruvate + Glycolaldehyde (R01782, EC 4.1.2.28). Catalysed by 2-dehydro-3-deoxy-D-pentonate aldolase: BCS37_10060.
- Cob(I)alamin <=> Cobamide coenzyme. ATP + Cob(I)alamin <=> Triphosphate + Cobamide coenzyme (R01492, EC 2.5.1.17). Catalysed by cob(I)alamin adenosyltransferase: BCS37_09160; cob(I)alamin adenosyltransferase: BCS37_05260, BCS37_05295.
- Deoxycytidine <=> dCMP. dCMP + H2O <=> Deoxycytidine + Orthophosphate (R01664, EC 3.1.3.5). Catalysed by 5'/3'-nucleotidase: BCS37_05770.
- Pyridoxal <=> Pyridoxine. Pyridoxine + NADP+ <=> Pyridoxal + NADPH + H+ (R01708, EC 1.1.1.65). Catalysed by pyridoxine 4-dehydrogenase: BCS37_06970.
- (R)-S-Lactoylglutathione <=> (R)-Lactate. (R)-S-Lactoylglutathione + H2O <=> Glutathione + (R)-Lactate (R01736, EC 3.1.2.6). Catalysed by hydroxyacylglutathione hydrolase: BCS37_09705.
- O-Acetyl-L-homoserine <=> L-Homoserine. Acetyl-CoA + L-Homoserine <=> CoA + O-Acetyl-L-homoserine (R01776, EC 2.3.1.31). Catalysed by homoserine O-acetyltransferase/O-succinyltransferase: BCS37_10740; homoserine O-succinyltransferase/O-acetyltransferase: BCS37_09405.
- D-Glucosamine <=> D-Glucosamine 6-phosphate. ATP + D-Glucosamine <=> ADP + D-Glucosamine 6-phosphate (R01961, EC 2.7.1.1). Catalysed by hexokinase: BCS37_02465, BCS37_09445.
- O-Acetyl-L-homoserine <=> L-Homocysteine. O-Acetyl-L-homoserine + Thiosulfate + Thioredoxin + H+ <=> L-Homocysteine + Sulfite + Thioredoxin disulfide + Acetate (R02026). Catalysed by cystathionine gamma-synthase: BCS37_01685; O-acetylhomoserine (thiol)-lyase: BCS37_10635.
- D-Mannitol 1-phosphate <=> D-Fructose 6-phosphate. D-Mannitol 1-phosphate + NAD+ <=> D-Fructose 6-phosphate + NADH + H+ (R00758, EC 1.1.1.17). Catalysed by mannitol-1-phosphate 5-dehydrogenase: BCS37_07485.
- Nicotinamide-beta-riboside <=> Nicotinamide. Nicotinamide-beta-riboside + Orthophosphate <=> Nicotinamide + alpha-D-Ribose 1-phosphate (R02294, EC 2.4.2.1). Catalysed by purine-nucleoside phosphorylase: BCS37_02690, BCS37_06795.
- Nicotinamide-beta-riboside <=> Nicotinamide D-ribonucleotide. Nicotinamide D-ribonucleotide + H2O <=> Nicotinamide-beta-riboside + Orthophosphate (R02323, EC 3.1.3.5). Catalysed by 5'/3'-nucleotidase: BCS37_05770.
- Nicotinamide D-ribonucleotide <=> NAD+. ATP + Nicotinamide D-ribonucleotide <=> Diphosphate + NAD+ (R00137, EC 2.7.7.18). Catalysed by nicotinate-nucleotide adenylyltransferase: BCS37_05495.
- Nicotinamide D-ribonucleotide <=> Nicotinate D-ribonucleotide. Nicotinamide D-ribonucleotide + H2O <=> Nicotinate D-ribonucleotide + Ammonia (R02322, EC 3.5.1.42). Catalysed by nicotinamide-nucleotide amidase: BCS37_05110.
- Deoxycytidine <=> Deoxyuridine. Deoxycytidine + H2O <=> Deoxyuridine + Ammonia (R02485, EC 3.5.4.5). Catalysed by cytidine deaminase: BCS37_09655.
- Deoxyuridine <=> dUMP. dUMP + H2O <=> Deoxyuridine + Orthophosphate (R02102, EC 3.1.3.5). Catalysed by 5'/3'-nucleotidase: BCS37_05770.
- Deoxyuridine <=> Uracil. Deoxyuridine + Orthophosphate <=> Uracil + 2-Deoxy-D-ribose 1-phosphate (R02484, EC 2.4.2.2, 2.4.2.1). Catalysed by pyrimidine-nucleoside phosphorylase: BCS37_06785; purine-nucleoside phosphorylase: BCS37_02690, BCS37_06795.
- (R)-S-Lactoylglutathione <=> Methylglyoxal. (R)-S-Lactoylglutathione <=> Glutathione + Methylglyoxal (R02530, EC 4.4.1.5). Catalysed by lactoylglutathione lyase: BCS37_04095.
- Mannitol <=> D-Mannitol 1-phosphate. Protein N(pi)-phospho-L-histidine + Mannitol <=> Protein histidine + D-Mannitol 1-phosphate (R02704, EC 2.7.1.197). Catalysed by mannitol PTS system EIICBA or EIICB component: BCS37_07490.
- beta-D-Fructose 6-phosphate <=> alpha-D-Glucose 6-phosphate. alpha-D-Glucose 6-phosphate <=> beta-D-Fructose 6-phosphate (R02740, EC 5.3.1.9). Catalysed by glucose-6-phosphate isomerase: BCS37_02530.
- 2-Deoxy-D-ribose 1-phosphate <=> 2-Deoxy-D-ribose 5-phosphate (R02749, EC 5.4.2.7). Catalysed by phosphopentomutase: BCS37_06790, BCS37_09645.
- 2-Deoxy-D-ribose 5-phosphate <=> D-Glyceraldehyde 3-phosphate. 2-Deoxy-D-ribose 5-phosphate <=> D-Glyceraldehyde 3-phosphate + Acetaldehyde (R01066, EC 4.1.2.4). Catalysed by deoxyribose-phosphate aldolase: BCS37_05605.
- 3-Oxoacyl-[acyl-carrier protein] <=> (3R)-3-Hydroxyacyl-[acyl-carrier protein]. (3R)-3-Hydroxyacyl-[acyl-carrier protein] + NADP+ <=> 3-Oxoacyl-[acyl-carrier protein] + NADPH + H+ (R02767, EC 1.1.1.100). Catalysed by 3-oxoacyl-[acyl-carrier protein] reductase: BCS37_06835.
- (3R)-3-Hydroxyacyl-[acyl-carrier protein] <=> trans-2,3-Dehydroacyl-[acyl-carrier protein]. (3R)-3-Hydroxyacyl-[acyl-carrier protein] <=> trans-2,3-Dehydroacyl-[acyl-carrier protein] + H2O (R10208, EC 4.2.1.59). Catalysed by 3-hydroxyacyl-[acyl-carrier-protein] dehydratase: BCS37_09270.
- UDP-N-acetylmuramoyl-L-alanine <=> UDP-N-acetylmuramoyl-L-alanyl-D-glutamate. ATP + UDP-N-acetylmuramoyl-L-alanine + D-Glutamate <=> ADP + Orthophosphate + UDP-N-acetylmuramoyl-L-alanyl-D-glutamate (R02783, EC 6.3.2.9). Catalysed by UDP-N-acetylmuramoylalanine--D-glutamate ligase: BCS37_02835.
- UDP-N-acetylmuramoyl-L-alanyl-gamma-D-glutamyl-L-lysine <=> UDPMurNAc(oyl-L-Ala-D-gamma-Glu-L-Lys-D-Ala-D-Ala). ATP + UDP-N-acetylmuramoyl-L-alanyl-gamma-D-glutamyl-L-lysine + D-Alanyl-D-alanine <=> ADP + Orthophosphate + UDPMurNAc(oyl-L-Ala-D-gamma-Glu-L-Lys-D-Ala-D-Ala) (R04573, EC 6.3.2.10). Catalysed by UDP-N-acetylmuramoyl-tripeptide--D-alanyl-D-alanine ligase: BCS37_02825.
- UDPMurNAc(oyl-L-Ala-D-gamma-Glu-L-Lys-D-Ala-D-Ala) <=> MurAc(oyl-L-Ala-D-gamma-Glu-L-Lys-D-Ala-D-Ala)-diphospho-undecaprenol. UDPMurNAc(oyl-L-Ala-D-gamma-Glu-L-Lys-D-Ala-D-Ala) + di-trans,poly-cis-Undecaprenyl phosphate <=> UMP + MurAc(oyl-L-Ala-D-gamma-Glu-L-Lys-D-Ala-D-Ala)-diphospho-undecaprenol (R05629, EC 2.7.8.13). Catalysed by phospho-N-acetylmuramoyl-pentapeptide-transferase: BCS37_02830.
- MurAc(oyl-L-Ala-D-gamma-Glu-L-Lys-D-Ala-D-Ala)-diphospho-undecaprenol <=> Undecaprenyl-diphospho-N-acetylmuramoyl-(N-acetylglucosamine)-L-alanyl-gamma-D-glutamyl-L-lysyl-D-alanyl-D-alanine. MurAc(oyl-L-Ala-D-gamma-Glu-L-Lys-D-Ala-D-Ala)-diphospho-undecaprenol + UDP-N-acetyl-alpha-D-glucosamine <=> Undecaprenyl-diphospho-N-acetylmuramoyl-(N-acetylglucosamine)-L-alanyl-gamma-D-glutamyl-L-lysyl-D-alanyl-D-alanine + UDP (R05662, EC 2.4.1.227). Catalysed by UDP-N-acetylglucosamine--N-acetylmuramyl-(pentapeptide) pyrophosphoryl-undecaprenol N-acetylglucosamine transferase: BCS37_02840.
- XTP <=> Xanthosine 5'-phosphate. XTP + H2O <=> Xanthosine 5'-phosphate + Diphosphate (R02720, EC 3.6.1.66). Catalysed by XTP/dITP diphosphohydrolase: BCS37_07950.
- Pantetheine <=> Pantetheine 4'-phosphate. ATP + Pantetheine <=> ADP + Pantetheine 4'-phosphate (R02971, EC 2.7.1.33). Catalysed by type III pantothenate kinase: BCS37_04195.
- 3-Mercaptolactate <=> Mercaptopyruvate. 3-Mercaptolactate + NAD+ <=> Mercaptopyruvate + NADH + H+ (R03104, EC 1.1.1.27). Catalysed by L-lactate dehydrogenase: BCS37_01160.
- UDP-N-acetylmuramoyl-L-alanine <=> UDP-N-acetylmuramate. ATP + UDP-N-acetylmuramate + L-Alanine <=> ADP + Orthophosphate + UDP-N-acetylmuramoyl-L-alanine (R03193, EC 6.3.2.8). Catalysed by UDP-N-acetylmuramate--alanine ligase: BCS37_02845.
- O-Acetyl-L-homoserine <=> L-Cystathionine. O-Acetyl-L-homoserine + L-Cysteine <=> L-Cystathionine + Acetate (R03217, EC 2.5.1.48). Catalysed by cystathionine gamma-synthase: BCS37_01685.
- 2',3'-Cyclic AMP <=> 3'-AMP. 2',3'-Cyclic AMP + H2O <=> 3'-AMP (R03537, EC 3.1.4.16). Catalysed by 2',3'-cyclic-nucleotide 2'-phosphodiesterase: BCS37_08455.
- 3'-AMP <=> Adenosine. 3'-AMP + H2O <=> Adenosine + Orthophosphate (R01562, EC 3.1.3.6). Catalysed by 5'/3'-nucleotidase: BCS37_05770.
- 2',3'-Cyclic UMP <=> 3'-UMP. 2',3'-Cyclic UMP + H2O <=> 3'-UMP (R03538, EC 3.1.4.16). Catalysed by 2',3'-cyclic-nucleotide 2'-phosphodiesterase: BCS37_08455.
- 3'-UMP <=> Uridine. 3'-UMP + H2O <=> Uridine + Orthophosphate (R01877, EC 3.1.3.6). Catalysed by 5'/3'-nucleotidase: BCS37_05770.
- Carbamate <=> Carbamoyl phosphate. ATP + Carbamate <=> ADP + Carbamoyl phosphate (R01395, EC 6.3.5.5). Catalysed by carbamoyl-phosphate synthase large subunit: BCS37_02275, BCS37_05920; carbamoyl-phosphate synthase small subunit: BCS37_05925.
- D-Allose 6-phosphate <=> D-Allulose 6-phosphate (R09030, EC 5.3.1.6). Catalysed by ribose 5-phosphate isomerase B: BCS37_02870, BCS37_08000.
- L-Selenocysteine <=> L-Alanine + Hydrogen selenide. L-Selenocysteine + Reduced acceptor <=> Hydrogen selenide + L-Alanine + Acceptor (R03599, EC 4.4.1.16). Catalysed by cysteine desulfurase / selenocysteine lyase: BCS37_04775.
- Glutaminyl-tRNA <=> L-Glutamine. ATP + L-Glutamine + tRNA(Gln) <=> AMP + Diphosphate + Glutaminyl-tRNA (R03652, EC 6.1.1.18). Catalysed by glutaminyl-tRNA synthetase: BCS37_04000.
- Glutaminyl-tRNA <=> L-Glutamyl-tRNA(Gln). Glutaminyl-tRNA + L-Glutamate + Orthophosphate + ADP <=> L-Glutamyl-tRNA(Gln) + L-Glutamine + ATP + H2O (R03905, EC 6.3.5.7). Catalysed by aspartyl-tRNA(Asn)/glutamyl-tRNA(Gln) amidotransferase subunit A: gatA (BCS37_05670); aspartyl-tRNA(Asn)/glutamyl-tRNA(Gln) amidotransferase subunit B: BCS37_05665; aspartyl-tRNA(Asn)/glutamyl-tRNA(Gln) amidotransferase subunit C: BCS37_05675.
- 2',3'-Cyclic CMP <=> 3'-CMP. 2',3'-Cyclic CMP + H2O <=> 3'-CMP (R03929, EC 3.1.4.16). Catalysed by 2',3'-cyclic-nucleotide 2'-phosphodiesterase: BCS37_08455.
- 3'-CMP <=> Cytidine. 3'-CMP + H2O <=> Cytidine + Orthophosphate (R02370, EC 3.1.3.6). Catalysed by 5'/3'-nucleotidase: BCS37_05770.
- 2-Aminoethylphosphonate <=> Phosphonoacetaldehyde. 2-Aminoethylphosphonate + Pyruvate <=> Phosphonoacetaldehyde + L-Alanine (R04152, EC 2.6.1.37). Catalysed by 2-aminoethylphosphonate-pyruvate transaminase: BCS37_10915.
- alpha-D-Galactosyl-(1->4)-beta-D-galactosyl-(1->4)-beta-D-glucosyl-(1<->1)-ceramide <=> Lactosylceramide. alpha-D-Galactosyl-(1->4)-beta-D-galactosyl-(1->4)-beta-D-glucosyl-(1<->1)-ceramide + H2O <=> D-Galactose + Lactosylceramide (R03618, EC 3.2.1.22). Catalysed by alpha-galactosidase: BCS37_02730.
- L-Selenocysteine <=> L-Selenocystathionine. O-Phosphorylhomoserine + L-Selenocysteine <=> L-Selenocystathionine + Orthophosphate (R04944, EC 2.5.1.48). Catalysed by cystathionine gamma-synthase: BCS37_01685.
- L-Selenocystathionine <=> Selenohomocysteine. L-Selenocystathionine + H2O <=> Selenohomocysteine + Ammonia + Pyruvate (R04941, EC 4.4.1.13). Catalysed by cysteine-S-conjugate beta-lyase: BCS37_01680.
- Selenohomocysteine <=> L-Selenomethionine. Selenohomocysteine + 5-Methyltetrahydropteroyltri-L-glutamate <=> L-Selenomethionine + Tetrahydropteroyltri-L-glutamate (R09365, EC 2.1.1.13). Catalysed by 5-methyltetrahydrofolate--homocysteine methyltransferase: BCS37_07890; methionine synthase / methylenetetrahydrofolate reductase (NADH): BCS37_07885.
- L-Selenomethionine <=> Selenomethionyl-tRNA(Met). ATP + L-Selenomethionine + tRNA(Met) <=> AMP + Diphosphate + Selenomethionyl-tRNA(Met) (R04773, EC 6.1.1.10). Catalysed by methionyl-tRNA synthetase: BCS37_10205.
- L-Selenocysteine <=> L-Selenocystathionine. O-Succinyl-L-homoserine + L-Selenocysteine <=> L-Selenocystathionine + Succinate (R04946, EC 2.5.1.48). Catalysed by cystathionine gamma-synthase: BCS37_01685.
- 2',3'-Cyclic GMP <=> Guanosine 3'-phosphate. 2',3'-Cyclic GMP + H2O <=> Guanosine 3'-phosphate (R05135, EC 3.1.4.16). Catalysed by 2',3'-cyclic-nucleotide 2'-phosphodiesterase: BCS37_08455.
- Guanosine 3'-phosphate <=> Guanosine. Guanosine 3'-phosphate + H2O <=> Guanosine + Orthophosphate (R02148, EC 3.1.3.6). Catalysed by 5'/3'-nucleotidase: BCS37_05770.
- Cobalt-precorrin 3 <=> Cobalt-precorrin 4. Cobalt-precorrin 3 + S-Adenosyl-L-methionine <=> Cobalt-precorrin 4 + S-Adenosyl-L-homocysteine (R05809, EC 2.1.1.131). Catalysed by precorrin-3B C17-methyltransferase / cobalt-factor III methyltransferase: BCS37_04950.
- D-Sorbitol <=> Sorbitol 6-phosphate. Protein N(pi)-phospho-L-histidine + D-Sorbitol <=> Protein histidine + Sorbitol 6-phosphate (R05820, EC 2.7.1.198). Catalysed by glucitol/sorbitol PTS system EIIA component: BCS37_03625, BCS37_08250, BCS37_09735, BCS37_11150; glucitol/sorbitol PTS system EIIB component: BCS37_08260, BCS37_11140; glucitol/sorbitol PTS system EIIC component: BCS37_08255, srlA (BCS37_11135).
- Sorbitol 6-phosphate <=> D-Fructose 6-phosphate. Sorbitol 6-phosphate + NAD+ <=> D-Fructose 6-phosphate + NADH + H+ (R07133, EC 1.1.1.140). Catalysed by sorbitol-6-phosphate 2-dehydrogenase: BCS37_11145.
- L-Allothreonine <=> Glycine. L-Allothreonine <=> Glycine + Acetaldehyde (R06171, EC 4.1.2.48). Catalysed by threonine aldolase: BCS37_00125.
- (R,R)-Tartaric acid <=> 2-Hydroxy-3-oxosuccinate. (R,R)-Tartaric acid + NAD+ <=> 2-Hydroxy-3-oxosuccinate + NADH + H+ (R06180, EC 1.1.1.93). Catalysed by tartrate dehydrogenase/decarboxylase / D-malate dehydrogenase: BCS37_05120.
- (S)-2-Aminobutanoate <=> 2-Oxobutanoate. (S)-2-Aminobutanoate + 2-Oxoglutarate <=> 2-Oxobutanoate + L-Glutamate (R10991, EC 2.6.1.42). Catalysed by branched-chain amino acid aminotransferase: BCS37_08685.
- (S)-2-Aminobutanoate <=> 2-Oxobutanoate. L-Alanine + 2-Oxobutanoate <=> Pyruvate + (S)-2-Aminobutanoate (R10992, EC 2.6.1.44). Catalysed by alanine-glyoxylate transaminase / (R)-3-amino-2-methylpropionate-pyruvate transaminase: BCS37_03345.
- H. pylori KDO2-lipid IVA <=> Stearoyl-KDO2-lipid IVA. Octadecanoyl-[acyl-carrier protein] + H. pylori KDO2-lipid IVA <=> Stearoyl-KDO2-lipid IVA + Acyl-carrier protein (R12193, EC 2.3.1.-). Catalysed by Kdo2-lipid IVA lauroyltransferase/acyltransferase: BCS37_01885, BCS37_09220.
- Acyl-[acyl-carrier protein] <=> Acyl phosphate. Acyl-[acyl-carrier protein] + Orthophosphate <=> Acyl phosphate + Acyl-carrier protein (R12240, EC 2.3.1.274). Catalysed by phosphate acyltransferase: BCS37_06855.
- Acyl-[acyl-carrier protein] + Malonyl-[acyl-carrier protein] <=> 3-Oxoacyl-[acyl-carrier protein] + CO2 + Acyl-carrier protein (R02768, EC 2.3.1.179). Catalysed by 3-oxoacyl-[acyl-carrier-protein] synthase II: BCS37_06820.

[Other genes on the map]
- BCS37_10705: ATP synthase F0 subunit A [K02108]
- BCS37_10695: ATP synthase F0 subunit B [K02109]
- BCS37_10700: ATP synthase F0 subunit C [K02110]
- BCS37_10685: F0F1 ATP synthase subunit alpha [K02111; EC 7.1.2.2, 7.2.2.1]
- BCS37_10675: F0F1 ATP synthase subunit beta [K02112; EC 7.1.2.2, 7.2.2.1]
- BCS37_10690: ATP synthase F1 subunit delta [K02113]
- BCS37_10670: ATP synthase F1 subunit epsilon [K02114]
- BCS37_10680: ATP synthase F1 subunit gamma [K02115]
- BCS37_00030: glucosamine-6-phosphate deaminase [K02564; EC 3.5.99.6]
- BCS37_01260: lipopolysaccharide heptosyltransferase I [K02841; EC 2.4.99.23]
- BCS37_01270: heptosyltransferase [K02843; EC 2.4.99.24]
- BCS37_01300: glycosyl transferase family 9 [K02843; EC 2.4.99.24]
- BCS37_08380: pyridine nucleotide-disulfide oxidoreductase [K03885; EC 1.6.5.9]
- BCS37_04380: cell division protein FtsI [K05364]
- BCS37_05210: penicillin-binding protein [K05366; EC 2.4.99.28, 3.4.16.4]
- BCS37_07190: penicillin-binding protein 2 [K05515; EC 3.4.16.4]
- BCS37_01670: peptidoglycan glycosyltransferase [K08384]

The pathway described above: Metabolic pathways - Selenomonas sp. oral taxon 920
KEGG pathway selt01100

[Modules complete in this genome]
- Lysine biosynthesis, DAP dehydrogenase pathway, aspartate => lysine (M00526)
- Valine/isoleucine biosynthesis, pyruvate => valine / 2-oxobutanoate => isoleucine (M00019)
- Cysteine biosynthesis, serine => cysteine (M00021)
- Tryptophan biosynthesis, chorismate => tryptophan (M00023)
- Histidine biosynthesis, PRPP => histidine (M00026)
- Ornithine biosynthesis, glutamate => ornithine (M00028)
- Adenine ribonucleotide biosynthesis, IMP => ADP,ATP (M00049)
- Guanine ribonucleotide biosynthesis, IMP => GDP,GTP (M00050)
- Pyrimidine ribonucleotide biosynthesis, UMP => UDP/UTP,CDP/CTP (M00052)
- beta-Oxidation, acyl-CoA synthesis (M00086)
- Polyamine biosynthesis, arginine => agmatine => putrescine => spermidine (M00133)
- CMP-KDO biosynthesis, ribulose-5P => CMP-KDO (M00063)
- ADP-LDmanHep biosynthesis, sedoheptulose-7P => ADP-LDmanHep (M00064)
- C1-unit interconversion, prokaryotes (M00140)
- Citrate cycle, second carbon oxidation, 2-oxoglutarate => oxaloacetate (M00011)
- Glycolysis, core module involving three-carbon compounds (M00002)
- Gluconeogenesis, oxaloacetate => fructose-6P (M00003)
- PRPP biosynthesis, ribose-5P => PRPP (M00005)
- Glycolysis (Embden-Meyerhof pathway), glucose => pyruvate (M00001)
- Proline biosynthesis, glutamate => proline (M00015)
- Coenzyme A biosynthesis, pantothenate => CoA (M00120)
- Cobalamin biosynthesis, cobyrinate a,c-diamide => cobalamin (M00122)
- Galactose degradation, Leloir pathway, galactose => alpha-D-glucose-1P (M00632)
- UDP-Gal biosynthesis, Gal => UDP-Gal (M00554)
- Dissimilatory nitrate reduction, nitrate => ammonia (M00530)
- Isoleucine biosynthesis, threonine => 2-oxobutanoate => isoleucine (M00570)
- F-type ATPase, prokaryotes and chloroplasts (M00157)
- Leucine biosynthesis, 2-oxoisovalerate => 2-oxoisocaproate (M00432)
- Fatty acid biosynthesis, elongation (M00083)
- Pyruvate oxidation, pyruvate => acetyl-CoA (M00307)
- Phosphatidylethanolamine (PE) biosynthesis, PA => PS => PE (M00093)
- Arginine biosynthesis, ornithine => arginine (M00844)
- Heme biosynthesis, archaea, siroheme => heme (M00847)
- dTDP-L-Rha biosynthesis, Glc-1P => dTDP-L-Rha (M00793)
- Glycogen biosynthesis, glucose-1P => glycogen/starch (M00854)
- UDP-GlcNAc biosynthesis, prokaryotes, Fru-6P => UDP-GlcNAc (M00909)
- Thiamine salvage pathway, HMP/HET => TMP (M00899)
- Cobalamin biosynthesis, anaerobic, uroporphyrinogen III => sirohydrochlorin => cobyrinate a,c-diamide (M00924)
- UDP-MurNAc biosynthesis, Fru-6P => UDP-MurNAc (M00995)
- GDP-L-Fuc biosynthesis, GDP-Man => GDP-L-Fuc (M01016)
- PreQ1 biosynthesis, GTP => 7-Aminomethyl-7-deazaguanine (M00988)
- GDP-Man biosynthesis, Man => GDP-Man (M01015)
- GDP-Man biosynthesis, Fru-6P => GDP-Man (M01000)

[Related pathways]
- Glycolysis / Gluconeogenesis; Citrate cycle (TCA cycle); Pentose phosphate pathway; Pentose and glucuronate interconversions; Fructose and mannose metabolism; Galactose metabolism; Ascorbate and aldarate metabolism; Fatty acid biosynthesis; Ubiquinone and other terpenoid-quinone biosynthesis; Oxidative phosphorylation; Arginine biosynthesis; Purine metabolism; Pyrimidine metabolism; Alanine, aspartate and glutamate metabolism; Glycine, serine and threonine metabolism; Monobactam biosynthesis; Cysteine and methionine metabolism; Valine, leucine and isoleucine degradation; Valine, leucine and isoleucine biosynthesis; Lysine biosynthesis; Arginine and proline metabolism; Carbapenem biosynthesis; Histidine metabolism; Tyrosine metabolism; Phenylalanine metabolism; Benzoate degradation; Tryptophan metabolism; Phenylalanine, tyrosine and tryptophan biosynthesis; Novobiocin biosynthesis; Phosphonate and phosphinate metabolism; Selenocompound metabolism; Cyanoamino acid metabolism; D-Amino acid metabolism; Glutathione metabolism; Starch and sucrose metabolism; Other glycan degradation; Amino sugar and nucleotide sugar metabolism; Streptomycin biosynthesis; Polyketide sugar unit biosynthesis; Acarbose and validamycin biosynthesis; Lipopolysaccharide biosynthesis; O-Antigen nucleotide sugar biosynthesis; O-Antigen repeat unit biosynthesis; Exopolysaccharide biosynthesis; Peptidoglycan biosynthesis; Teichoic acid biosynthesis; Glycerolipid metabolism; Inositol phosphate metabolism; Glycerophospholipid metabolism; Sphingolipid metabolism; Pyruvate metabolism; Aminobenzoate degradation; Glyoxylate and dicarboxylate metabolism; Propanoate metabolism; Butanoate metabolism; C5-Branched dibasic acid metabolism; One carbon pool by folate; Methane metabolism; Carbon fixation by Calvin cycle; Other carbon fixation pathways; Thiamine metabolism; Riboflavin metabolism; Vitamin B6 metabolism; Nicotinate and nicotinamide metabolism; Pantothenate and CoA biosynthesis; Biotin metabolism; Folate biosynthesis; Porphyrin metabolism; Terpenoid backbone biosynthesis; Limonene degradation; Nitrogen metabolism; Sulfur metabolism; Biosynthesis of various antibiotics
